Cardiolipin Biosynthesis CL(10:0/10:0/a-17:0/25:0) (SMP0597356)

Organism: Rattus norvegicus
Category: Metabolite Pathway / Metabolic
Propagated by homology from SMP0175645

Summary:
Cardiolipin (CL) is an important component of the inner mitochondrial membrane where it constitutes about 20% of the total lipid composition. It is essential for the optimal function of numerous enzymes that are involved in mitochondrial energy metabolism (Wikipedia). Cardiolipin biosynthesis occurs mainly in the mitochondria, but there also exists an alternative synthesis route for CDP-diacylglycerol that takes place in the endoplasmic reticulum. This second route may supplement this pathway. All membrane-localized enzymes are coloured dark green in the image. First, dihydroxyacetone phosphate (or glycerone phosphate) from glycolysis is used by the cytosolic enzyme glycerol-3-phosphate dehydrogenase [NAD(+)] to synthesize sn-glycerol 3-phosphate. Second, the mitochondrial outer membrane enzyme glycerol-3-phosphate acyltransferase esterifies an acyl-group to the sn-1 position of sn-glycerol 3-phosphate to form 1-acyl-sn-glycerol 3-phosphate (lysophosphatidic acid or LPA). Third, the enzyme 1-acyl-sn-glycerol-3-phosphate acyltransferase converts LPA into phosphatidic acid (PA or 1,2-diacyl-sn-glycerol 3-phosphate) by esterifying an acyl-group to the sn-2 position of the glycerol backbone. PA is then transferred to the inner mitochondrial membrane to continue cardiolipin synthesis. Fourth, magnesium-dependent phosphatidate cytidylyltransferase catalyzes the conversion of PA into CDP-diacylglycerol. Fifth, CDP-diacylglycerol--glycerol-3-phosphate 3-phosphatidyltransferase synthesizes phosphatidylglycerophosphate (PGP). Sixth, phosphatidylglycerophosphatase and protein-tyrosine phosphatase dephosphorylates PGP to form phosphatidylglycerol (PG). Last, cardiolipin synthase catalyzes the synthesis of cardiolipin by transferring a phosphatidyl group from a second CDP-diacylglycerol to PG. It requires a divalent metal cation cofactor.

References:
PMID 15057822, PMID 22673903, PMID 15489334, PMID 15632090